A KEGG organism pathway
Organism: Ciconia boyciana (Oriental stork) (Eukaryotes > Animals > Birds > other Neoaves)
Projected from a reference pathway through KEGG orthologs, so not all of it need apply to this organism.
Only part of this genome's gene assignments is listed here.

Reaction sequence 1:
1) beta-D-Glucose 6-phosphate <=> D-Glucono-1,5-lactone 6-phosphate. beta-D-Glucose 6-phosphate + NADP+ <=> D-Glucono-1,5-lactone 6-phosphate + NADPH + H+ (R02736, EC 1.1.1.363, 1.1.1.49). Catalysed by glucose-6-phosphate 1-dehydrogenase: G6PD (140645539). Alternatively: beta-D-Glucose 6-phosphate + NAD+ <=> D-Glucono-1,5-lactone 6-phosphate + NADH + H+ (R10907, EC 1.1.1.363). Catalysed by glucose-6-phosphate 1-dehydrogenase: G6PD.
2) D-Glucono-1,5-lactone 6-phosphate <=> 6-Phospho-D-gluconate. D-Glucono-1,5-lactone 6-phosphate + H2O <=> 6-Phospho-D-gluconate (R02035, EC 3.1.1.31). Catalysed by 6-phosphogluconolactonase: PGLS (140645233).
3) 6-Phospho-D-gluconate <=> D-Ribulose 5-phosphate. 6-Phospho-D-gluconate + NADP+ <=> D-Ribulose 5-phosphate + CO2 + NADPH + H+ (R01528, EC 1.1.1.44). Catalysed by 6-phosphogluconate dehydrogenase: PGD (140661747). Alternatively: 6-Phospho-D-gluconate + NAD+ <=> D-Ribulose 5-phosphate + CO2 + NADH + H+ (R10221, EC 1.1.1.343). Catalysed by 6-phosphogluconate dehydrogenase: PGD.
4) D-Ribulose 5-phosphate <=> D-Xylulose 5-phosphate (R01529, EC 5.1.3.1). Catalysed by ribulose-phosphate 3-epimerase: RPE (140657815).
5) From the product of step 3: D-Ribulose 5-phosphate <=> D-Ribose 5-phosphate. D-Ribose 5-phosphate <=> D-Ribulose 5-phosphate (R01056, EC 5.3.1.6). Catalysed by ribose 5-phosphate isomerase A: RPIA (140652000).
6) D-Ribose 5-phosphate + D-Xylulose 5-phosphate <=> Sedoheptulose 7-phosphate + D-Glyceraldehyde 3-phosphate. Sedoheptulose 7-phosphate + D-Glyceraldehyde 3-phosphate <=> D-Ribose 5-phosphate + D-Xylulose 5-phosphate (R01641, EC 2.2.1.1). Catalysed by transketolase: TKT (140657987).
7) Sedoheptulose 7-phosphate + D-Glyceraldehyde 3-phosphate <=> D-Erythrose 4-phosphate + D-Fructose 6-phosphate (R08575, EC 2.2.1.2). Catalysed by transaldolase: TALDO1 (140652716).
8) D-Erythrose 4-phosphate + D-Xylulose 5-phosphate <=> D-Fructose 6-phosphate + D-Glyceraldehyde 3-phosphate. D-Fructose 6-phosphate + D-Glyceraldehyde 3-phosphate <=> D-Erythrose 4-phosphate + D-Xylulose 5-phosphate (R01067, EC 2.2.1.1). Catalysed by transketolase: TKT.
9) D-Fructose 6-phosphate <=> alpha-D-Glucose 6-phosphate. alpha-D-Glucose 6-phosphate <=> D-Fructose 6-phosphate (R13199, EC 5.3.1.9). Catalysed by glucose-6-phosphate isomerase: GPI (140656815).
10) alpha-D-Glucose 6-phosphate <=> beta-D-Glucose 6-phosphate (R02739, EC 5.3.1.9). Catalysed by glucose-6-phosphate isomerase: GPI.

Reaction sequence 2 (genes listed for only part of it):
1) CO2 + D-Ribulose 1,5-bisphosphate <=> 3-Phospho-D-glycerate. Reaction R00024.
2) 3-Phospho-D-glycerate <=> 3-Phospho-D-glyceroyl phosphate. ATP + 3-Phospho-D-glycerate <=> ADP + 3-Phospho-D-glyceroyl phosphate (R01512, EC 2.7.2.3). Catalysed by phosphoglycerate kinase: PGK1 (140658576).
3) 3-Phospho-D-glyceroyl phosphate <=> D-Glyceraldehyde 3-phosphate. D-Glyceraldehyde 3-phosphate + Orthophosphate + NAD+ <=> 3-Phospho-D-glyceroyl phosphate + NADH + H+ (R01061, EC 1.2.1.12). Catalysed by glyceraldehyde 3-phosphate dehydrogenase (phosphorylating): GAPDH (140659997).
4) D-Glyceraldehyde 3-phosphate <=> Glycerone phosphate (R01015, EC 5.3.1.1). Catalysed by triosephosphate isomerase (TIM): TPI1 (140659779).
5) D-Glyceraldehyde 3-phosphate + Glycerone phosphate <=> D-Fructose 1,6-bisphosphate. D-Fructose 1,6-bisphosphate <=> Glycerone phosphate + D-Glyceraldehyde 3-phosphate (R01068, EC 4.1.2.13). Catalysed by fructose-bisphosphate aldolase, class I: 140645626, ALDOB (140651322), ALDOC (140660922).
6) D-Fructose 1,6-bisphosphate <=> D-Fructose 6-phosphate. Reaction R00762.
7) D-Fructose 6-phosphate + D-Glyceraldehyde 3-phosphate <=> D-Erythrose 4-phosphate + D-Xylulose 5-phosphate. Reaction R01067 (TKT), as in step 8 of reaction sequence 1.
8) D-Erythrose 4-phosphate + Glycerone phosphate <=> Sedoheptulose 1,7-bisphosphate. Sedoheptulose 1,7-bisphosphate <=> Glycerone phosphate + D-Erythrose 4-phosphate (R01829, EC 4.1.2.13). Catalysed by fructose-bisphosphate aldolase, class I: 140645626, ALDOB, ALDOC.
9) From the product of step 7: D-Erythrose 4-phosphate + D-Fructose 6-phosphate <=> Sedoheptulose 7-phosphate + D-Glyceraldehyde 3-phosphate. Reaction R08575 (TALDO1), as in step 7 of reaction sequence 1.
10) From the product of step 8: Sedoheptulose 1,7-bisphosphate <=> Sedoheptulose 7-phosphate. Reaction R01845.
11) Sedoheptulose 7-phosphate + D-Glyceraldehyde 3-phosphate <=> D-Ribose 5-phosphate + D-Xylulose 5-phosphate. Reaction R01641 (TKT), as in step 6 of reaction sequence 1.
12) D-Ribose 5-phosphate <=> D-Ribulose 5-phosphate. Reaction R01056 (RPIA), as in step 5 of reaction sequence 1.
13) From the product of step 11: D-Xylulose 5-phosphate <=> D-Ribulose 5-phosphate. Reaction R01529 (RPE), as in step 4 of reaction sequence 1.
14) D-Ribulose 5-phosphate <=> D-Ribulose 1,5-bisphosphate. Reaction R01523.

Further reactions:
* Acetyl-CoA <=> Malonyl-CoA. ATP + Acetyl-CoA + HCO3- <=> ADP + Orthophosphate + Malonyl-CoA (R00742, EC 6.4.1.2). Catalysed by acetyl-CoA carboxylase / biotin carboxylase 2: ACACB (140660039); acetyl-CoA carboxylase / biotin carboxylase 1: ACACA (140661000).
* 3-Hydroxypropionyl-CoA <=> Propenoyl-CoA. 3-Hydroxypropionyl-CoA <=> Propenoyl-CoA + H2O (R03045, EC 4.2.1.17). Catalysed by enoyl-CoA hydratase: ECHS1 (140655187); enoyl-CoA hydratase / 3-hydroxyacyl-CoA dehydrogenase / 3,2-trans-enoyl-CoA isomerase: EHHADH (140654569); enoyl-CoA hydratase / long-chain 3-hydroxyacyl-CoA dehydrogenase: HADHA (140650159).
* Propanoyl-CoA <=> (S)-Methylmalonyl-CoA. ATP + Propanoyl-CoA + HCO3- <=> ADP + Orthophosphate + (S)-Methylmalonyl-CoA (R01859, EC 6.4.1.3). Catalysed by propionyl-CoA carboxylase alpha subunit: PCCA (140646277); propionyl-CoA carboxylase beta subunit: PCCB (140654182).
* (S)-Methylmalonyl-CoA <=> (R)-Methylmalonyl-CoA. (R)-Methylmalonyl-CoA <=> (S)-Methylmalonyl-CoA (R02765, EC 5.1.99.1). Catalysed by methylmalonyl-CoA/ethylmalonyl-CoA epimerase: MCEE (140655454).
* (R)-Methylmalonyl-CoA <=> Succinyl-CoA (R00833, EC 5.4.99.2). Catalysed by methylmalonyl-CoA mutase: MMUT (140650248).
* Succinate <=> Fumarate. Quinone + Succinate <=> Hydroquinone + Fumarate (R02164, EC 1.3.5.1). Catalysed by succinate dehydrogenase (ubiquinone) flavoprotein subunit: SDHA (140647854); succinate dehydrogenase (ubiquinone) iron-sulfur subunit: SDHB (140661618); succinate dehydrogenase (ubiquinone) cytochrome b560 subunit: SDHC (140644079); succinate dehydrogenase (ubiquinone) membrane anchor subunit: SDHD (140661938).
* Fumarate <=> (S)-Malate. (S)-Malate <=> Fumarate + H2O (R01082, EC 4.2.1.2). Catalysed by fumarate hydratase, class II: FH (140647857).
* Crotonoyl-CoA <=> (S)-3-Hydroxybutanoyl-CoA. (S)-3-Hydroxybutanoyl-CoA <=> Crotonoyl-CoA + H2O (R03026, EC 4.2.1.17). Catalysed by enoyl-CoA hydratase: ECHS1; enoyl-CoA hydratase / 3-hydroxyacyl-CoA dehydrogenase / 3,2-trans-enoyl-CoA isomerase: EHHADH; enoyl-CoA hydratase / long-chain 3-hydroxyacyl-CoA dehydrogenase: HADHA.
* (S)-3-Hydroxybutanoyl-CoA <=> Acetoacetyl-CoA. (S)-3-Hydroxybutanoyl-CoA + NAD+ <=> Acetoacetyl-CoA + NADH + H+ (R01975, EC 1.1.1.35). Catalysed by 3-hydroxyacyl-CoA dehydrogenase: HADH (140652332); enoyl-CoA hydratase / 3-hydroxyacyl-CoA dehydrogenase / 3,2-trans-enoyl-CoA isomerase: EHHADH.
* Acetoacetyl-CoA <=> Acetyl-CoA. 2 Acetyl-CoA <=> CoA + Acetoacetyl-CoA (R00238, EC 2.3.1.9). Catalysed by acetyl-CoA C-acetyltransferase: ACAT1 (140646523), ACAT2 (140649264).
* Pyruvate <=> Oxaloacetate. ATP + Pyruvate + HCO3- <=> ADP + Orthophosphate + Oxaloacetate (R00344, EC 6.4.1.1). Catalysed by pyruvate carboxylase: PC (140660157).
* Oxaloacetate <=> (S)-Malate. (S)-Malate + NAD+ <=> Oxaloacetate + NADH + H+ (R00342, EC 1.1.1.37). Catalysed by malate dehydrogenase: MDH1 (140649724); malate dehydrogenase: MDH2 (140660857).
* 2-Oxoglutarate <=> Isocitrate. Isocitrate + NADP+ <=> 2-Oxoglutarate + CO2 + NADPH + H+ (R00267, EC 1.1.1.42). Catalysed by isocitrate dehydrogenase: IDH2 (140655119), IDH1 (140657505).
* Isocitrate <=> cis-Aconitate. Isocitrate <=> cis-Aconitate + H2O (R01900, EC 4.2.1.3). Catalysed by aconitate hydratase: ACO1 (140651263), ACO2 (140654639).
* cis-Aconitate <=> Citrate. Citrate <=> cis-Aconitate + H2O (R01325, EC 4.2.1.3). Catalysed by aconitate hydratase: ACO1, ACO2.
* Citrate <=> Acetyl-CoA. ATP + Citrate + CoA <=> ADP + Orthophosphate + Acetyl-CoA + Oxaloacetate (R00352, EC 2.3.3.8). Catalysed by ATP citrate (pro-S)-lyase: ACLY (140662511).
* (2S)-Ethylmalonyl-CoA <=> (2R)-Ethylmalonyl-CoA (R09979, EC 5.1.99.1). Catalysed by methylmalonyl-CoA/ethylmalonyl-CoA epimerase: MCEE.
* Oxaloacetate + Acetyl-CoA <=> Citrate. Citrate + CoA <=> Acetyl-CoA + H2O + Oxaloacetate (R00351, EC 2.3.3.1). Catalysed by citrate synthase: CS (140644575).
* Isocitrate <=> Oxalosuccinate. Isocitrate + NADP+ <=> Oxalosuccinate + NADPH + H+ (R01899, EC 1.1.1.42). Catalysed by isocitrate dehydrogenase: IDH2, IDH1.
* Oxalosuccinate <=> 2-Oxoglutarate. Oxalosuccinate <=> 2-Oxoglutarate + CO2 (R00268, EC 1.1.1.42). Catalysed by isocitrate dehydrogenase: IDH2, IDH1.
* 2-Oxoglutarate <=> L-Glutamate. L-Glutamate + NADP+ + H2O <=> 2-Oxoglutarate + Ammonia + NADPH + H+ (R00248, EC 1.4.1.3). Catalysed by glutamate dehydrogenase (NAD(P)+): GLUD1 (140655229).
* Glutaryl-CoA <=> Crotonoyl-CoA. Glutaryl-CoA + Electron-transferring flavoprotein <=> Crotonoyl-CoA + Reduced electron-transferring flavoprotein + CO2 (R02488, EC 1.3.8.6). Catalysed by glutaryl-CoA dehydrogenase: GCDH (140645168).
* L-2-Aminoadipate <=> 2-Oxoadipate. L-2-Aminoadipate + 2-Oxoglutarate <=> 2-Oxoadipate + L-Glutamate (R01939, EC 2.6.1.39). Catalysed by kynurenine/2-aminoadipate aminotransferase: AADAT (140652075).
* Glycine <=> L-Serine. 5,10-Methylenetetrahydrofolate + Glycine + H2O <=> Tetrahydrofolate + L-Serine (R00945, EC 2.1.2.1). Catalysed by glycine hydroxymethyltransferase: SHMT2 (140644466), SHMT1 (140659260).
* L-Serine <=> Hydroxypyruvate. L-Serine + Glyoxylate <=> Hydroxypyruvate + Glycine (R00588, EC 2.6.1.45). Catalysed by alanine-glyoxylate transaminase / serine-glyoxylate transaminase / serine-pyruvate transaminase: AGXT (140654231).
* Hydroxypyruvate <=> D-Glycerate. D-Glycerate + NAD+ <=> Hydroxypyruvate + NADH + H+ (R01388, EC 1.1.1.81). Catalysed by glyoxylate/hydroxypyruvate reductase: GRHPR (140651411).
* D-Glycerate <=> 2-Phospho-D-glycerate. D-Glycerate + ATP <=> 2-Phospho-D-glycerate + ADP (R08572, EC 2.7.1.165). Catalysed by glycerate 2-kinase: GLYCTK (140658044).
* 2-Phospho-D-glycerate <=> Phosphoenolpyruvate. 2-Phospho-D-glycerate <=> Phosphoenolpyruvate + H2O (R00658, EC 4.2.1.11). Catalysed by enolase 1/2/3: ENO3 (140645323), ENO2 (140659729), ENO1 (140661442).
* 5-Carboxy-2-pentenoyl-CoA <=> (3S)-3-Hydroxyadipyl-CoA. 5-Carboxy-2-pentenoyl-CoA + H2O <=> (3S)-3-Hydroxyadipyl-CoA (R06942, EC 4.2.1.17). Catalysed by enoyl-CoA hydratase: ECHS1; enoyl-CoA hydratase / 3-hydroxyacyl-CoA dehydrogenase / 3,2-trans-enoyl-CoA isomerase: EHHADH; enoyl-CoA hydratase / long-chain 3-hydroxyacyl-CoA dehydrogenase: HADHA.
* (3S)-3-Hydroxyadipyl-CoA <=> 3-Oxoadipyl-CoA. (3S)-3-Hydroxyadipyl-CoA + NAD+ <=> 3-Oxoadipyl-CoA + NADH + H+ (R06941, EC 1.1.1.35). Catalysed by 3-hydroxyacyl-CoA dehydrogenase: HADH; enoyl-CoA hydratase / 3-hydroxyacyl-CoA dehydrogenase / 3,2-trans-enoyl-CoA isomerase: EHHADH.
* Oxaloacetate <=> L-Aspartate. L-Aspartate + 2-Oxoglutarate <=> Oxaloacetate + L-Glutamate (R00355, EC 2.6.1.1). Catalysed by aspartate aminotransferase, cytoplasmic: GOT1 (140655375); aspartate aminotransferase, mitochondrial: GOT2 (140656710).
* Pyruvate <=> L-Alanine. L-Alanine + 2-Oxoglutarate <=> Pyruvate + L-Glutamate (R00258, EC 2.6.1.2). Catalysed by alanine transaminase: GPT (140647313), 140648690, GPT2 (140656300).
* Acetate <=> Acetyl-CoA. ATP + Acetate + CoA <=> AMP + Diphosphate + Acetyl-CoA (R00235, EC 6.2.1.1). Catalysed by acetyl-CoA synthetase: ACSS1 (140649657), ACSS2 (140659465).
* (2R)-3-Sulfolactate <=> 3-Sulfopyruvate. (2R)-3-Sulfolactate + NAD+ <=> 3-Sulfopyruvate + NADH + H+ (R07136, EC 1.1.1.37). Catalysed by malate dehydrogenase: MDH1; malate dehydrogenase: MDH2.
* 3-Oxopropanoate <=> Acetyl-CoA. 3-Oxopropanoate + CoA + NAD+ <=> Acetyl-CoA + CO2 + NADH + H+ (R00705, EC 1.2.1.18, 1.2.1.27). Catalysed by malonate-semialdehyde dehydrogenase (acetylating) / methylmalonate-semialdehyde dehydrogenase: ALDH6A1 (140653616).
* 3-Oxopropanoate <=> Acetyl-CoA. 3-Oxopropanoate + CoA + NADP+ <=> Acetyl-CoA + CO2 + NADPH + H+ (R00706, EC 1.2.1.18). Catalysed by malonate-semialdehyde dehydrogenase (acetylating) / methylmalonate-semialdehyde dehydrogenase: ALDH6A1.
* Glycerone <=> Glycerone phosphate. ATP + Glycerone <=> ADP + Glycerone phosphate (R01011, EC 2.7.1.29). Catalysed by triose/dihydroxyacetone kinase / FAD-AMP lyase (cyclizing): TKFC (140653643).
* D-Fructose 6-phosphate <=> D-Fructose 1,6-bisphosphate. ATP + D-Fructose 6-phosphate <=> ADP + D-Fructose 1,6-bisphosphate (R00756, EC 2.7.1.11). Catalysed by 6-phosphofructokinase 1: PFKM (140644558), PFKP (140648518), PFKL (140654525).
* (S)-Malate <=> Pyruvate + CO2. (S)-Malate + NADP+ <=> Pyruvate + CO2 + NADPH + H+ (R00216, EC 1.1.1.40). Catalysed by malate dehydrogenase (oxaloacetate-decarboxylating)(NADP+): ME3 (140646593), ME1 (140648905).
* Sulfate <=> Adenylyl sulfate. ATP + Sulfate <=> Diphosphate + Adenylyl sulfate (R00529, EC 2.7.7.4). Catalysed by 3'-phosphoadenosine 5'-phosphosulfate synthase: PAPSS1 (140651554), PAPSS2 (140655618).
* Adenylyl sulfate <=> 3'-Phosphoadenylyl sulfate. ATP + Adenylyl sulfate <=> ADP + 3'-Phosphoadenylyl sulfate (R00509, EC 2.7.1.25). Catalysed by 3'-phosphoadenosine 5'-phosphosulfate synthase: PAPSS1, PAPSS2.
* Acetaldehyde <=> Acetate. Acetaldehyde + NAD+ + H2O <=> Acetate + NADH + H+ (R00710, EC 1.2.1.3). Catalysed by aldehyde dehydrogenase (NAD+): ALDH16A1 (140644686), ALDH2 (140659953), ALDH3A2 (140660982), 140660983; aldehyde dehydrogenase family 9 member A1: ALDH9A1 (140654014); aldehyde dehydrogenase family 7 member A1: ALDH7A1 (140651191).
* Acetaldehyde <=> Acetate. Acetaldehyde + NADP+ + H2O <=> Acetate + NADPH + H+ (R00711, EC 1.2.1.5). Catalysed by aldehyde dehydrogenase (NAD(P)+): 140653644.
* Ethylene oxide <=> Ethylene glycol. Ethylene oxide + H2O <=> Ethylene glycol (R05842, EC 3.3.2.10). Catalysed by soluble epoxide hydrolase / lipid-phosphate phosphatase: EPHX2 (140650177).
* Glycolate <=> Glyoxylate. Glycolate + NADP+ <=> Glyoxylate + NADPH + H+ (R00465, EC 1.1.1.79). Catalysed by glyoxylate/hydroxypyruvate reductase: GRHPR.
* Glycolate <=> Glyoxylate. Glycolate + Oxygen <=> Glyoxylate + Hydrogen peroxide (R00475, EC 1.1.3.15). Catalysed by (S)-2-hydroxy-acid oxidase: HAO2 (140646717), HAO1 (140650373).
* Succinate <=> Succinyl-CoA. ITP + Succinate + CoA <=> IDP + Orthophosphate + Succinyl-CoA (R00727, EC 6.2.1.4). Catalysed by succinyl-CoA synthetase alpha subunit: SUCLG1 (140652118); succinyl-CoA synthetase beta subunit: SUCLA2 (140646373), SUCLG2 (140658188).
* Fumarate + Acetoacetate <=> 4-Fumarylacetoacetate. Acetoacetate + Fumarate <=> 4-Fumarylacetoacetate + H2O (R01364, EC 3.7.1.2). Catalysed by fumarylacetoacetase: FAH (140655868).
* Pyruvate <=> Phosphoenolpyruvate. ATP + Pyruvate <=> ADP + Phosphoenolpyruvate (R00200, EC 2.7.1.40). Catalysed by pyruvate kinase: PKM (140655300).
* Pyruvate <=> Acetyl-CoA. Pyruvate + CoA + NAD+ <=> Acetyl-CoA + CO2 + NADH + H+ (R00209, EC 1.2.1.104). Catalysed by pyruvate dehydrogenase E1 component subunit alpha: PDHA1 (140645640); pyruvate dehydrogenase E1 component subunit beta: PDHB (140657907); dihydrolipoyl dehydrogenase: DLD (140650921); pyruvate dehydrogenase E2 component (dihydrolipoyllysine-residue acetyltransferase): DLAT (140661935).
* Succinate semialdehyde <=> Succinate. Succinate semialdehyde + NAD+ + H2O <=> Succinate + NADH + H+ (R00713, EC 1.2.1.24). Catalysed by succinate-semialdehyde dehydrogenase: ALDH5A1 (140648043).
* Oxaloacetate <=> Phosphoenolpyruvate. GTP + Oxaloacetate <=> GDP + Phosphoenolpyruvate + CO2 (R00431, EC 4.1.1.32). Catalysed by phosphoenolpyruvate carboxykinase (GTP): 140645764, PCK1 (140659510).
* Oxaloacetate <=> Phosphoenolpyruvate. ITP + Oxaloacetate <=> IDP + Phosphoenolpyruvate + CO2 (R00726, EC 4.1.1.32). Catalysed by phosphoenolpyruvate carboxykinase (GTP): 140645764, PCK1.
* L-Glutamate <=> 2-Oxoglutarate. L-Glutamate + NAD+ + H2O <=> 2-Oxoglutarate + Ammonia + NADH + H+ (R00243, EC 1.4.1.3). Catalysed by glutamate dehydrogenase (NAD(P)+): GLUD1.
* 2-Oxoglutarate <=> Succinyl-CoA. 2-Oxoglutarate + CoA + NAD+ <=> Succinyl-CoA + CO2 + NADH + H+ (R08549, EC 1.2.1.105). Catalysed by 2-oxoglutarate dehydrogenase E1 component: OGDH (140643947), OGDHL (140655538); dihydrolipoyl dehydrogenase: DLD; 2-oxoglutarate dehydrogenase E2 component (dihydrolipoamide succinyltransferase): DLST (140653171).
* L-Glutamate <=> 4-Aminobutanoate. L-Glutamate <=> 4-Aminobutanoate + CO2 (R00261, EC 4.1.1.15). Catalysed by glutamate decarboxylase: GAD2 (140647160), GAD1 (140657407).
* 4-Aminobutanoate <=> Succinate semialdehyde. 4-Aminobutanoate + 2-Oxoglutarate <=> Succinate semialdehyde + L-Glutamate (R01648, EC 2.6.1.19). Catalysed by 4-aminobutyrate aminotransferase / (S)-3-amino-2-methylpropionate transaminase: ABAT (140659047).
* L-Glutamate <=> L-Glutamyl-tRNA(Glu). tRNA(Glu) + L-Glutamate + ATP <=> L-Glutamyl-tRNA(Glu) + Diphosphate + AMP (R05578, EC 6.1.1.17). Catalysed by glutamyl-tRNA synthetase: EARS2 (140658928); bifunctional glutamyl/prolyl-tRNA synthetase: EPRS1 (140649566).
* 5-Aminolevulinate <=> Porphobilinogen. 2 5-Aminolevulinate <=> Porphobilinogen + 2 H2O (R00036, EC 4.2.1.24). Catalysed by porphobilinogen synthase: ALAD (140661301).
* Porphobilinogen <=> Hydroxymethylbilane. 4 Porphobilinogen + H2O <=> Hydroxymethylbilane + 4 Ammonia (R00084, EC 2.5.1.61). Catalysed by hydroxymethylbilane synthase: HMBS (140661930).
* Hydroxymethylbilane <=> Uroporphyrinogen III. Hydroxymethylbilane <=> Uroporphyrinogen III + H2O (R03165, EC 4.2.1.75). Catalysed by uroporphyrinogen-III synthase: UROS (140655369).
* Isocitrate <=> 2-Oxoglutarate. Isocitrate + NAD+ <=> 2-Oxoglutarate + CO2 + NADH + H+ (R00709, EC 1.1.1.41). Catalysed by isocitrate dehydrogenase (NAD+): IDH3G (140645506), IDH3B (140652188), IDH3A (140656113).
* 3-Phospho-D-glycerate <=> 3-Phosphonooxypyruvate. 3-Phospho-D-glycerate + NAD+ <=> 3-Phosphonooxypyruvate + NADH + H+ (R01513, EC 1.1.1.95). Catalysed by D-3-phosphoglycerate dehydrogenase / 2-oxoglutarate reductase: PHGDH (140654042).
* D-Ribose 5-phosphate <=> 5-Phospho-alpha-D-ribose 1-diphosphate. ATP + D-Ribose 5-phosphate <=> AMP + 5-Phospho-alpha-D-ribose 1-diphosphate (R01049, EC 2.7.6.1). Catalysed by ribose-phosphate pyrophosphokinase: PRPS2 (140647828), PRPS1 (140658364).
* L-Pipecolate <=> (S)-2,3,4,5-Tetrahydropyridine-2-carboxylate. L-Pipecolate + Oxygen <=> (S)-2,3,4,5-Tetrahydropyridine-2-carboxylate + Hydrogen peroxide (R02204, EC 1.5.3.7). Catalysed by sarcosine oxidase / L-pipecolate oxidase: PIPOX (140660896).
* L-2-Aminoadipate 6-semialdehyde <=> L-2-Aminoadipate. L-2-Aminoadipate 6-semialdehyde + NAD+ + H2O <=> L-2-Aminoadipate + NADH + H+ (R03102, EC 1.2.1.31). Catalysed by aldehyde dehydrogenase family 7 member A1: ALDH7A1.
* L-2-Aminoadipate 6-semialdehyde <=> L-2-Aminoadipate. L-2-Aminoadipate 6-semialdehyde + NADP+ + H2O <=> L-2-Aminoadipate + NADPH + H+ (R03103, EC 1.2.1.31). Catalysed by aldehyde dehydrogenase family 7 member A1: ALDH7A1.
* L-Serine <=> 5,10-Methylenetetrahydromethanopterin. L-Serine + 5,6,7,8-Tetrahydromethanopterin <=> 5,10-Methylenetetrahydromethanopterin + Glycine + H2O (R09099, EC 2.1.2.1). Catalysed by glycine hydroxymethyltransferase: SHMT2, SHMT1.
* 2-Phospho-D-glycerate <=> 3-Phospho-D-glycerate (R01518, EC 5.4.2.11). Catalysed by 2,3-bisphosphoglycerate-dependent phosphoglycerate mutase: PGAM1 (140655330); bisphosphoglycerate/phosphoglycerate mutase: BPGM (140657278).
* alpha-D-Glucose 6-phosphate <=> beta-D-Fructose 6-phosphate (R02740, EC 5.3.1.9). Catalysed by glucose-6-phosphate isomerase: GPI.
* Homogentisate <=> 4-Maleylacetoacetate. Homogentisate + Oxygen <=> 4-Maleylacetoacetate (R02519, EC 1.13.11.5). Catalysed by homogentisate 1,2-dioxygenase: HGD (140646780).
* 4-Maleylacetoacetate <=> 4-Fumarylacetoacetate (R03181, EC 5.2.1.2). Catalysed by maleylacetoacetate isomerase: GSTZ1 (140653277).
* 3-Fumarylpyruvate <=> Fumarate + Pyruvate. 3-Fumarylpyruvate + H2O <=> Fumarate + Pyruvate (R01085, EC 3.7.1.5). Catalysed by acylpyruvate hydrolase: FAHD1 (140659202).
* Gentisate aldehyde <=> 2,5-Dihydroxybenzoate. 2,5-Dihydroxybenzoate + Hydrogen peroxide <=> Gentisate aldehyde + Oxygen + H2O (R02657, EC 1.2.3.1). Catalysed by aldehyde oxidase: AOX1 (140657295).
* S-(Hydroxymethyl)glutathione <=> S-Formylglutathione. S-(Hydroxymethyl)glutathione + NAD+ <=> S-Formylglutathione + NADH + H+ (R06983, EC 1.1.1.284). Catalysed by S-(hydroxymethyl)glutathione dehydrogenase / alcohol dehydrogenase: 140651664.
* S-Formylglutathione <=> Formate. S-Formylglutathione + H2O <=> Formate + Glutathione (R00527, EC 3.1.2.12). Catalysed by S-formylglutathione hydrolase: ESD (140646371).
* 5-Methyltetrahydrofolate <=> 5,10-Methylenetetrahydrofolate. 5-Methyltetrahydrofolate + NADP+ <=> 5,10-Methylenetetrahydrofolate + NADPH + H+ (R01224, EC 1.5.1.53). Catalysed by methylenetetrahydrofolate reductase (NADPH): MTHFR (140661655).
* D-Gluconic acid <=> 6-Phospho-D-gluconate. ATP + D-Gluconic acid <=> ADP + 6-Phospho-D-gluconate (R01737, EC 2.7.1.12). Catalysed by gluconokinase: IDNK (140650800).
* Xanthine <=> Urate. Xanthine + NAD+ + H2O <=> Urate + NADH + H+ (R02103, EC 1.17.1.4). Catalysed by xanthine dehydrogenase/oxidase: XDH (140650301).
* Urate <=> 5-Hydroxyisourate. Urate + Oxygen + H2O <=> 5-Hydroxyisourate + Hydrogen peroxide (R02106, EC 1.7.3.3). Catalysed by urate oxidase: 140654113.
* 5-Hydroxyisourate <=> 5-Hydroxy-2-oxo-4-ureido-2,5-dihydro-1H-imidazole-5-carboxylate. 5-Hydroxyisourate + H2O <=> 5-Hydroxy-2-oxo-4-ureido-2,5-dihydro-1H-imidazole-5-carboxylate (R06601, EC 3.5.2.17). Catalysed by 5-hydroxyisourate hydrolase: 140656773.
* Ammonia <=> L-Glutamine. ATP + L-Glutamate + Ammonia <=> ADP + Orthophosphate + L-Glutamine (R00253, EC 6.3.1.2). Catalysed by glutamine synthetase: GLUL (140654922), 140661303.
* 1,3,7-Trimethyluric acid <=> 3,6,8-Trimethylallantoin. 1,3,7-Trimethyluric acid + Oxygen + 2 H2O <=> 3,6,8-Trimethylallantoin + CO2 + Hydrogen peroxide (R07981, EC 1.7.3.3). Catalysed by urate oxidase: 140654113.
* 3'-Phosphoadenylyl sulfate <=> Adenylyl sulfate. 3'-Phosphoadenylyl sulfate + H2O <=> Adenylyl sulfate + Orthophosphate (R00508, EC 3.1.3.7). Catalysed by 3'(2'), 5'-bisphosphate nucleotidase: BPNT1 (140649568); Golgi-resident PAP phosphatase: BPNT2 (140647630).
* Sulfite <=> Sulfate. Sulfite + Oxygen + H2O <=> Sulfate + Hydrogen peroxide (R00533, EC 1.8.3.1). Catalysed by sulfite oxidase: SUOX (140644562).
* Hydrogen sulfide <=> S-Sulfanylglutathione. Hydrogen sulfide + Glutathione + Quinone <=> S-Sulfanylglutathione + Hydroquinone (R11929, EC 1.8.5.8). Catalysed by eukaryotic sulfide quinone oxidoreductase: SQOR (140655377).
* S-Sulfanylglutathione <=> Sulfite. S-Sulfanylglutathione + Oxygen + H2O <=> Glutathione + Sulfite (R08678, EC 1.13.11.18). Catalysed by sulfur dioxygenase: ETHE1 (140645055).
* Thiosulfate <=> Sulfite. Thiosulfate + Cyanide ion <=> Sulfite + Thiocyanate (R01931, EC 2.8.1.1). Catalysed by thiosulfate/3-mercaptopyruvate sulfurtransferase: 140655366, MPST (140655381).
* Carbamoyl phosphate <=> Ammonia + CO2. 2 ATP + Ammonia + CO2 + H2O <=> 2 ADP + Orthophosphate + Carbamoyl phosphate (R00149, EC 6.3.4.16). Catalysed by carbamoyl-phosphate synthase (ammonia): CPS1 (140657362).
* D-Glucose 1-phosphate <=> UDP-glucose. UTP + D-Glucose 1-phosphate <=> Diphosphate + UDP-glucose (R00289, EC 2.7.7.9). Catalysed by UTP--glucose-1-phosphate uridylyltransferase: UGP2 (140649726).
* UDP-glucose <=> UDP-glucuronate. UDP-glucose + H2O + 2 NAD+ <=> UDP-glucuronate + 2 NADH + 2 H+ (R00286, EC 1.1.1.22). Catalysed by UDPglucose 6-dehydrogenase: UGDH (140652223).
* O-Phospho-L-serine <=> L-Serine. O-Phospho-L-serine + H2O <=> L-Serine + Orthophosphate (R00582, EC 3.1.3.3). Catalysed by phosphoserine phosphatase: PSPH (140661052).
* Ethanol <=> Acetaldehyde. Ethanol + NADP+ <=> Acetaldehyde + NADPH + H+ (R00746, EC 1.1.1.2). Catalysed by alcohol dehydrogenase (NADP+): AKR1A1 (140654119).
* Ethanol <=> Acetaldehyde. Ethanol + NAD+ <=> Acetaldehyde + NADH + H+ (R00754, EC 1.1.1.1). Catalysed by S-(hydroxymethyl)glutathione dehydrogenase / alcohol dehydrogenase: 140651664.
* D-Fructose <=> D-Fructose 1-phosphate. ATP + D-Fructose <=> ADP + D-Fructose 1-phosphate (R00866, EC 2.7.1.3). Catalysed by ketohexokinase: KHK (140650135).
* D-Fructose 1-phosphate <=> Glycerone phosphate. D-Fructose 1-phosphate <=> Glycerone phosphate + D-Glyceraldehyde (R02568, EC 4.1.2.13). Catalysed by fructose-bisphosphate aldolase, class I: 140645626, ALDOB, ALDOC.
* alpha-D-Glucose <=> beta-D-Glucose (R01602, EC 5.1.3.3). Catalysed by aldose 1-epimerase: GALM (140649691).
* D-Glucono-1,5-lactone <=> D-Gluconic acid. D-Glucono-1,5-lactone + H2O <=> D-Gluconic acid (R01519, EC 3.1.1.17). Catalysed by gluconolactonase: RGN (140647950).
* beta-D-Glucose <=> beta-D-Glucose 6-phosphate. ATP + beta-D-Glucose <=> ADP + beta-D-Glucose 6-phosphate (R01600, EC 2.7.1.1, 2.7.1.2). Catalysed by hexokinase: 140655336; glucokinase: GCK (140643912).
* beta-D-Glucose <=> beta-D-Glucose 6-phosphate. beta-D-Glucose + ADP <=> beta-D-Glucose 6-phosphate + AMP (R09086, EC 2.7.1.147). Catalysed by ADP-dependent glucokinase: ADPGK (140656186).
* alpha-D-Glucose <=> alpha-D-Glucose 6-phosphate. ATP + alpha-D-Glucose <=> ADP + alpha-D-Glucose 6-phosphate (R01786, EC 2.7.1.1, 2.7.1.2). Catalysed by hexokinase: 140655336; glucokinase: GCK.
* alpha-D-Glucose <=> alpha-D-Glucose 6-phosphate. alpha-D-Glucose + ADP <=> alpha-D-Glucose 6-phosphate + AMP (R09085, EC 2.7.1.147). Catalysed by ADP-dependent glucokinase: ADPGK.
* D-Glucose 1-phosphate <=> alpha-D-Glucose 6-phosphate (R00959, EC 5.4.2.2). Catalysed by phosphoglucomutase: PGM1 (140653878); phosphoglucomutase / phosphopentomutase: PGM2 (140652556).
* Butanoyl-CoA <=> Crotonoyl-CoA. Butanoyl-CoA + FAD <=> FADH2 + Crotonoyl-CoA (R01175, EC 1.3.8.1). Catalysed by butyryl-CoA dehydrogenase: ACADS (140660083).
* Benzoyl phosphate <=> Benzoate. Benzoyl phosphate + H2O <=> Benzoate + Orthophosphate (R01421, EC 3.6.1.7). Catalysed by acylphosphatase: ACYP2 (140649822), ACYP1 (140652993).
* Pyridoxal <=> 4-Pyridoxate. Pyridoxal + Oxygen + H2O <=> 4-Pyridoxate + Hydrogen peroxide (R01709, EC 1.2.3.1). Catalysed by aldehyde oxidase: AOX1.
* Pyridoxamine <=> Pyridoxal. Pyridoxamine + H2O + Oxygen <=> Pyridoxal + Ammonia + Hydrogen peroxide (R01710, EC 1.4.3.5). Catalysed by pyridoxamine 5'-phosphate oxidase: PNPO (140662358).
* Pyridoxine <=> Pyridoxal. Pyridoxine + Oxygen <=> Pyridoxal + Hydrogen peroxide (R01711, EC 1.4.3.5). Catalysed by pyridoxamine 5'-phosphate oxidase: PNPO.
* L-Threonine <=> Glycine. L-Threonine <=> Glycine + Acetaldehyde (R00751, EC 4.1.2.48). Catalysed by threonine aldolase: 140660526.
* (S)-Lactate <=> Pyruvate. (S)-Lactate + NAD+ <=> Pyruvate + NADH + H+ (R00703, EC 1.1.1.27). Catalysed by L-lactate dehydrogenase: 140653226, LDHB (140657737).
* epsilon-Caprolactone <=> 6-Hydroxyhexanoic acid. epsilon-Caprolactone + H2O <=> 6-Hydroxyhexanoic acid (R03751, EC 3.1.1.17). Catalysed by gluconolactonase: RGN.
* 6-Hydroxyhexanoic acid <=> Adipate semialdehyde. 6-Hydroxyhexanoic acid + NADP+ <=> Adipate semialdehyde + NADPH + H+ (R05231, EC 1.1.1.2). Catalysed by alcohol dehydrogenase (NADP+): AKR1A1.
* 3-Hydroxy-3-(4-methylpent-3-en-1-yl)glutaryl-CoA <=> 7-Methyl-3-oxo-6-octenoyl-CoA. 3-Hydroxy-3-(4-methylpent-3-en-1-yl)glutaryl-CoA <=> 7-Methyl-3-oxo-6-octenoyl-CoA + Acetate (R08090, EC 4.1.3.4). Catalysed by hydroxymethylglutaryl-CoA lyase: HMGCLL1 (140648837), HMGCL (140662012).
* 3-Hydroxy-5-methylhex-4-enoyl-CoA <=> 5-Methyl-3-oxo-4-hexenoyl-CoA. 3-Hydroxy-5-methylhex-4-enoyl-CoA + NAD+ <=> 5-Methyl-3-oxo-4-hexenoyl-CoA + NADH + H+ (R08094, EC 1.1.1.35). Catalysed by 3-hydroxyacyl-CoA dehydrogenase: HADH.
* O-Phospho-L-serine <=> 3-Phosphonooxypyruvate. O-Phospho-L-serine + 2-Oxoglutarate <=> 3-Phosphonooxypyruvate + L-Glutamate (R04173, EC 2.6.1.52). Catalysed by phosphoserine aminotransferase: PSAT1 (140650591).
* Protoanemonin <=> cis-Acetylacrylate. Protoanemonin + H2O <=> cis-Acetylacrylate (R05510, EC 3.1.1.45). Catalysed by carboxymethylenebutenolidase: 140646986.
* cis-4-Carboxymethylenebut-2-en-4-olide <=> 2-Maleylacetate. cis-4-Carboxymethylenebut-2-en-4-olide + H2O <=> 2-Maleylacetate (R03893, EC 3.1.1.45). Catalysed by carboxymethylenebutenolidase: 140646986.
* Chloroacetaldehyde <=> Chloroacetic acid. Chloroacetaldehyde + NAD+ + H2O <=> Chloroacetic acid + NADH + H+ (R05286, EC 1.2.1.3). Catalysed by aldehyde dehydrogenase (NAD+): ALDH16A1, ALDH2, ALDH3A2, 140660983.
* trans-3-Chloro-2-propene-1-ol <=> trans-3-Chloroallyl aldehyde. trans-3-Chloro-2-propene-1-ol + NAD+ <=> trans-3-Chloroallyl aldehyde + NADH + H+ (R05233, EC 1.1.1.1). Catalysed by S-(hydroxymethyl)glutathione dehydrogenase / alcohol dehydrogenase: 140651664.
* trans-3-Chloroallyl aldehyde <=> trans-3-Chloroacrylic acid. trans-3-Chloroallyl aldehyde + H2O <=> trans-3-Chloroacrylic acid + 2 H+ (R05237, EC 1.2.1.3). Catalysed by aldehyde dehydrogenase (NAD+): ALDH16A1, ALDH2, ALDH3A2, 140660983.
* cis-3-Chloro-2-propene-1-ol <=> cis-3-Chloroallyl aldehyde. cis-3-Chloro-2-propene-1-ol + NAD+ <=> cis-3-Chloroallyl aldehyde + NADH + H+ (R05234, EC 1.1.1.1). Catalysed by S-(hydroxymethyl)glutathione dehydrogenase / alcohol dehydrogenase: 140651664.
* cis-3-Chloroallyl aldehyde <=> cis-3-Chloroacrylic acid. cis-3-Chloroallyl aldehyde + H2O <=> cis-3-Chloroacrylic acid + 2 H+ (R05238, EC 1.2.1.3). Catalysed by aldehyde dehydrogenase (NAD+): ALDH16A1, ALDH2, ALDH3A2, 140660983.
* Phenylacetaldehyde <=> Phenylacetic acid. Phenylacetaldehyde + NAD+ + H2O <=> Phenylacetic acid + NADH + H+ (R02536, EC 1.2.1.5). Catalysed by aldehyde dehydrogenase (NAD(P)+): 140653644.
* Phenylacetaldehyde <=> Phenylacetic acid. Phenylacetaldehyde + NADP+ + H2O <=> Phenylacetic acid + NADPH + H+ (R02537, EC 1.2.1.5). Catalysed by aldehyde dehydrogenase (NAD(P)+): 140653644.
* cis-2-Chloro-4-carboxymethylenebut-2-en-1,4-olide <=> 2-Chloromaleylacetate. cis-2-Chloro-4-carboxymethylenebut-2-en-1,4-olide + H2O <=> 2-Chloromaleylacetate (R05511, EC 3.1.1.45). Catalysed by carboxymethylenebutenolidase: 140646986.
* trans-4-Carboxymethylenebut-2-en-4-olide <=> 2-Maleylacetate. trans-4-Carboxymethylenebut-2-en-4-olide + H2O <=> 2-Maleylacetate (R06838, EC 3.1.1.45). Catalysed by carboxymethylenebutenolidase: 140646986.
* 2,5-Dichloro-carboxymethylenebut-2-en-4-olide <=> 2,5-Dichloro-4-oxohex-2-enedioate. 2,5-Dichloro-carboxymethylenebut-2-en-4-olide + H2O <=> 2,5-Dichloro-4-oxohex-2-enedioate (R06835, EC 3.1.1.45). Catalysed by carboxymethylenebutenolidase: 140646986.
* 1-Hydroxymethylnaphthalene <=> 1-Naphthaldehyde. 1-Hydroxymethylnaphthalene + NAD+ <=> 1-Naphthaldehyde + NADH + H+ (R06917, EC 1.1.1.1). Catalysed by S-(hydroxymethyl)glutathione dehydrogenase / alcohol dehydrogenase: 140651664.
* (2-Naphthyl)methanol <=> 2-Naphthaldehyde. (2-Naphthyl)methanol + NAD+ <=> 2-Naphthaldehyde + NADH + H+ (R06927, EC 1.1.1.1). Catalysed by S-(hydroxymethyl)glutathione dehydrogenase / alcohol dehydrogenase: 140651664.
* Citronellyl-CoA <=> Geranoyl-CoA. Citronellyl-CoA + Acceptor <=> Geranoyl-CoA + Reduced acceptor (R08089, EC 1.3.99.-). Catalysed by citronellyl-CoA dehydrogenase: 140648377.
* 5-Fluoromuconolactone <=> 2-Maleylacetate. 5-Fluoromuconolactone + H2O <=> 2-Maleylacetate + Hydrofluoric acid (R08120, EC 3.1.1.45). Catalysed by carboxymethylenebutenolidase: 140646986.
* 4-Fluoromuconolactone <=> 2-Maleylacetate. 4-Fluoromuconolactone + H2O <=> 2-Maleylacetate + Hydrofluoric acid (R08121, EC 3.1.1.45). Catalysed by carboxymethylenebutenolidase: 140646986.
* L-Fuconate <=> 2-Dehydro-3-deoxy-L-fuconate. L-Fuconate <=> 2-Dehydro-3-deoxy-L-fuconate + H2O (R03688, EC 4.2.1.68). Catalysed by L-fuconate dehydratase: ENOSF1 (140647220).
* 2,3,5-Trichlorodienelactone <=> 2,3,5-Trichloromaleylacetate. 2,3,5-Trichlorodienelactone + H2O <=> 2,3,5-Trichloromaleylacetate (R09136, EC 3.1.1.45). Catalysed by carboxymethylenebutenolidase: 140646986.
* 3-Chloro-2-methyldienelactone <=> 3-Chloro-2-methylmaleylacetate. 3-Chloro-2-methyldienelactone + H2O <=> 3-Chloro-2-methylmaleylacetate (R09220, EC 3.1.1.45). Catalysed by carboxymethylenebutenolidase: 140646986.
* 2-Chloro-5-methyl-cis-dienelactone <=> 2-Chloro-5-methylmaleylacetate. 2-Chloro-5-methyl-cis-dienelactone + H2O <=> 2-Chloro-5-methylmaleylacetate (R09222, EC 3.1.1.45). Catalysed by carboxymethylenebutenolidase: 140646986.

Other genes on the map:
* AMACR (140651043): alpha-methylacyl-CoA racemase [K01796; EC 5.1.99.4]
* PDHX (140652761): dihydrolipoamide dehydrogenase-binding protein of pyruvate dehydrogenase complex [K13997]

Name of this pathway: Microbial metabolism in diverse environments - Ciconia boyciana (Oriental stork)
KEGG pathway cboy01120
Class: Pathway map

Modules complete in this genome:
* Pentose phosphate pathway (Pentose phosphate cycle) (M00004)
* Pentose phosphate pathway, oxidative phase, glucose-6P => ribulose-5P (M00006)
* Pentose phosphate pathway, non-oxidative phase, fructose-6P => ribose-5P (M00007)
